One subsystem of 675806.3 (emmamglass/ProbioticsAndWomensHealth), a genome-scale metabolic model of Vibrio mimicus MB451: 12 reactions and 24 genes.
The model file names no subsystems; reactions are grouped by the subsystem or pathway that their identifiers have in BiGG, VMH, KEGG or MetaCyc, so a group may be only a fragment of its pathway.
Gene identifiers with a prefix, such as vmi:AL543_04710, appear to be sequence matches in KEGG and can belong to other species.

- D-Fructose + Protein N-pros-phosphohistidine <=> D-fructose-1-phosphate + Protein histidine in the cytosol. Protein-N(pai)-phosphohistidine:sugar N(pai)-phosphotransferase (EC 2.7.1.69), encoded by vmi:AL543_04710 or vmi:AL543_18260 or vmi:AL543_18190 or vmi:AL543_18245 or sdo:SD1155_03700 or sty:STY3437 or tto:Thethe_01704 or gwc:GWCH70_3394 or pgb:H744_1c0174 or vcy:IX92_17010.
- D-fructose-1-phosphate <=> Glycerone-phosphate + D-Glyceraldehyde in the cytosol. D-Fructose 1-phosphate D-glyceraldehyde-3-phosphate-lyase (EC 4.1.2.13), encoded by vmi:AL543_11635.
- L-Fuculose1-phosphate <=> L-Lactaldehyde + Glycerone-phosphate in the cytosol. L-Fuculose-1-Phosphate Lactaldehyde-Lyase (EC 4.1.2.17), encoded by rpne:NCTC8284_00979 or vmi:AL543_02965.
- ATP + D-fructose-1-phosphate <=> ADP + H+ + D-fructose-1,6-bisphosphate in the cytosol. Fructose-1-Phosphate Kinase (EC 2.7.1.56), encoded by vmi:AL543_04705.
- D-Mannitol + Protein N-pros-phosphohistidine <=> 1-O-phosphonato-D-mannitol + Protein histidine in the cytosol. Protein-N(pai)-phosphohistidine:sugar N(pai)-phosphotransferase (EC 2.7.1.69), encoded by cpat:CLPA_c28820 or dat:HRM2_08670 or vmi:AL543_00905.
- L-Fucose <=> L-Fuculose in the cytosol. L-Fucose Aldose-Ketose-Isomerase (EC 5.3.1.25, 5.3.1.3), encoded by vvm:VVMO6_01069.
- L-Fuculose + ATP <=> ADP + H+ + L-Fuculose1-phosphate in the cytosol. ATP:L-fuculose 1-phosphotransferase (EC 2.7.1.51), encoded by vej:VEJY3_21151.
- D-mannitol-1-phosphate + NAD <=> NADH + H+ + 6-O-phosphonato-beta-D-fructofuranose in the cytosol. D-Mannitol-1-Phosphate:Nad+ 5-Oxidoreductase (EC 1.1.1.140), encoded by vmi:AL543_00910.
- D-mannose-6-phosphate <=> 6-O-phosphonato-beta-D-fructofuranose in the cytosol. D-mannose-6-phosphate aldose-ketose-isomerase (EC 5.3.1.8), encoded by vmi:AL543_18265.
- D-Mannose1-phosphate <=> D-mannose-6-phosphate in the cytosol. D-Mannose 6-phosphate 1,6-phosphomutase (EC 5.4.2.8), encoded by vmi:AL543_00890 or ccb:Clocel_0342.
- GTP + D-Mannose1-phosphate => PPi + GDP-mannose in the cytosol. Mannose-1-Phosphate Guanylyltransferase (EC 2.7.7.13), encoded by ccb:Clocel_0342.
- D-Allose 6-phosphate <=> Allulose 6-phosphate in the cytosol. D-Allose-6-Phosphate Aldose-Ketose-Isomerase (EC 5.3.1.-), encoded by pcay:FRD00_24375.

Genes: vmi:AL543_04710, vmi:AL543_18260, vmi:AL543_18190, vmi:AL543_18245, sdo:SD1155_03700, sty:STY3437, tto:Thethe_01704, gwc:GWCH70_3394, pgb:H744_1c0174, vcy:IX92_17010, rpne:NCTC8284_00979, vmi:AL543_02965, vej:VEJY3_21151, vvm:VVMO6_01069, vmi:AL543_18265, vmi:AL543_00910, cpat:CLPA_c28820, dat:HRM2_08670, vmi:AL543_00905, vmi:AL543_00890, ccb:Clocel_0342, vmi:AL543_11635, vmi:AL543_04705, pcay:FRD00_24375

Subsystem: Fructose and mannose metabolism